Pyrimidine metabolism in Mycolicibacterium chubuense NBB4
Subsystem of KBase model GCF_000266905.1, a genome-scale metabolic model of Mycolicibacterium chubuense NBB4. It holds 31 reactions and 33 genes.
The model file names no subsystems; reactions are grouped by the subsystem or pathway that their identifiers have in BiGG, VMH, KEGG or MetaCyc, so a group may be only a fragment of its pathway.

- ATP + CMP + H+ <=> ADP + CDP in the cytosol. ATP:CMP phosphotransferase (EC 2.7.4.14, 2.7.4.25), encoded by MYCCH_RS12975.
- CDP + trdrd => H2O + dCDP + trdox in the cytosol. 2'-Deoxycytidine diphosphate:oxidized-thioredoxin 2'-oxidoreductase (EC 1.17.4.1), encoded by MYCCH_RS08715 and MYCCH_RS08710 and MYCCH_RS08775.
- ATP + dCDP <=> ADP + dCTP in the cytosol. ATP:dCDP phosphotransferase (EC 2.7.4.6), encoded by MYCCH_RS16835.
- ATP + H+ + dCMP <=> ADP + dCDP in the cytosol. ATP:dCMP phosphotransferase (EC 2.7.4.14, 2.7.4.25), encoded by MYCCH_RS12975.
- NADPH + H+ + trdox <=> NADP + trdrd in the cytosol. NADPH:oxidized-thioredoxin oxidoreductase (EC 1.6.4.5, 1.8.1.9), encoded by MYCCH_RS15885 and MYCCH_RS26065 and MYCCH_RS04015 and MYCCH_RS15890 and MYCCH_RS03530 and MYCCH_RS04890.
- UDP + trdrd => H2O + dUDP + trdox in the cytosol. 2'-Deoxyuridine 5'-diphosphate:oxidized-thioredoxin 2'-oxidoreductase (EC 1.17.4.1), encoded by MYCCH_RS08715 and MYCCH_RS08710 and MYCCH_RS08775.
- ATP + dUDP <=> ADP + dUTP in the cytosol. ATP:dUDP phosphotransferase (EC 2.7.4.6), encoded by MYCCH_RS16835.
- H2O + dUTP => PPi + 2 H+ + dUMP in the cytosol. dUTP nucleotidohydrolase (EC 3.6.1.19, 3.6.1.23), encoded by MYCCH_RS10585.
- 5-10-Methylenetetrahydrofolate + dUMP => dTMP + Dihydrofolate in the cytosol. 5,10-Methylenetetrahydrofolate:dUMP C-methyltransferase (EC 2.1.1.45), encoded by MYCCH_RS10185.
- ATP + H+ + dTMP <=> ADP + dTDP in the cytosol. ATP:dTMP phosphotransferase (EC 2.7.4.12, 2.7.4.13, 2.7.4.9), encoded by MYCCH_RS06635.
- ATP + dTDP <=> ADP + TTP in the cytosol. ATP:dTDP phosphotransferase (EC 2.7.4.6), encoded by MYCCH_RS16835.
- ATP + CDP <=> ADP + CTP in the cytosol. ATP:CDP phosphotransferase (EC 2.7.4.6), encoded by MYCCH_RS16835.
- ATP + NH3 + UTP <=> ADP + Phosphate + CTP + 2 H+ in the cytosol. UTP:ammonia ligase(ADP-forming) (EC 6.3.4.2), encoded by MYCCH_RS12940.
- H2O + H+ + Cytosine => NH3 + Uracil in the cytosol. Cytosine aminohydrolase (EC 3.5.4.1), encoded by MYCCH_RS17085.
- Uracil + ribose-5-phosphate => H2O + Pseudouridine 5'-phosphate in the cytosol. uracil hydro-lyase (adding D-ribose 5-phosphate;pseudouridine-5'-phosphate-forming) (EC 3.2.-.-, 4.2.1.70), encoded by (MYCCH_RS10080 and MYCCH_RS05125) or (MYCCH_RS12970 and MYCCH_RS12225).
- Uracil + PRPP => PPi + H+ + UMP in the cytosol. UMP:diphosphate phospho-alpha-D-ribosyltransferase (EC 2.4.2.9), encoded by MYCCH_RS14195 and MYCCH_RS11715 and MYCCH_RS05955.
- ATP + H+ + UMP => ADP + UDP in the cytosol. ATP:UMP phosphotransferase (EC 2.7.4.14, 2.7.4.22, 2.7.4.4), no gene assigned.
- Phosphate + Deoxyuridine <=> Uracil + deoxyribose-1-phosphate in the cytosol. deoxyuridine:orthophosphate 2-deoxy-D-ribosyltransferase (EC 2.4.2.1, 2.4.2.23, 2.4.2.3), encoded by MYCCH_RS05975.
- Phosphate + Thymidine <=> Thymine + deoxyribose-1-phosphate in the cytosol. thymidine:phosphate deoxy-alpha-D-ribosyltransferase (EC 2.4.2.2, 2.4.2.4), encoded by MYCCH_RS05900.
- PRPP + Orotate => PPi + H+ + Orotidylic acid in the cytosol. Orotidine-5'-phosphate:diphosphate phospho-alpha-D-ribosyl-transferase (EC 2.4.2.10), encoded by MYCCH_RS24905.
- H+ + Orotidylic acid => CO2 + UMP in the cytosol. orotidine-5'-phosphate carboxy-lyase (UMP-forming) (EC 4.1.1.23), encoded by MYCCH_RS11745.
- H2O + S-Dihydroorotate <=> H+ + N-Carbamoyl-L-aspartate in the cytosol. (S)-Dihydroorotate amidohydrolase (EC 3.5.2.3), encoded by MYCCH_RS11725.
- ITP + Cytidine <=> CMP + H+ + IDP in the cytosol. ITP:cytidine 5'-phosphotransferase (EC 2.7.1.48), encoded by MYCCH_RS12975.
- H2O + H+ + 5-Methylcytosine => NH3 + Thymine in the cytosol. 5-Methylcytosine aminohydrolase (EC 3.5.4.1), encoded by MYCCH_RS17085.
- H2O + UppppU => UTP + H+ + UMP in the cytosol. P1,P4-bis(5'-uridyl)-tetraphosphate uridylohydrolase (EC 3.6.1.17), encoded by MYCCH_RS18895.
- H2O + ATP + L-Glutamine + UTP => ADP + Phosphate + L-Glutamate + CTP + 2 H+ in the cytosol. UTP:L-glutamine amido-ligase (ADP-forming) (EC 6.3.4.2), encoded by MYCCH_RS12940.
- ATP + UDP <=> ADP + UTP in the cytosol. ATP:UDP phosphotransferase (EC 2.7.4.6), encoded by MYCCH_RS16835.
- H2O + 2 ATP + L-Glutamine + H2CO3 => 2 ADP + Phosphate + L-Glutamate + 2 H+ + Carbamoylphosphate in the cytosol. hydrogen-carbonate:L-glutamine amido-ligase (ADP-forming, carbamate-phosphorylating) (EC 6.3.5.5), encoded by MYCCH_RS11735 and MYCCH_RS11740.
- L-Aspartate + Carbamoylphosphate => Phosphate + H+ + N-Carbamoyl-L-aspartate in the cytosol. Carbamoyl-phosphate:L-aspartate carbamoyltransferase (EC 2.1.3.2), encoded by MYCCH_RS11720.
- H2O + H+ + Deoxycytidine => NH3 + Deoxyuridine in the cytosol. Deoxycytidine aminohydrolase (EC 3.5.4.14, 3.5.4.5), encoded by MYCCH_RS05895.
- H2O + H+ + Cytidine => NH3 + Uridine in the cytosol. Cytidine aminohydrolase (EC 3.5.4.5), encoded by MYCCH_RS05895.